cysteine synthesis in Arabidopsis thaliana
Subsystem of Arnold2014_fum2_Cold_Loopless_Cyclic_Nmin (HAHerrmann/FluxSamplingCol0Fum2), a genome-scale metabolic model of Arabidopsis thaliana. It holds 6 reactions and 13 genes.

1. Ser O-acetyltransferase (SerAcT_c), EC 2.3.1.30
   Acetyl-Coenzyme A + Serine → O-Acetyl-L-serine + CoA  (cytosol)
   Genes: 6*(SERAT2;1 or ATSERAT3;1 or SERAT2;2 or SERAT3;2 or SERAT1;1) Closed in the default model.

2. Cys synthase (CysS_c), EC 2.5.1.47
   O-Acetyl-L-serine + Hydrogen sulfide → Cysteine + Acetate + H+, proton  (cytosol)
   Genes: 2*(OASA1 or OASA2) Closed in the default model.

3. Ser O-acetyltransferase (SerAcT_h), EC 2.3.1.30
   Acetyl-Coenzyme A + Serine → CoA + O-Acetyl-L-serine  (chloroplast)
   Genes: 6*(SERAT2;1 or SERAT2;2)

4. Cys synthase (CysS_h), EC 2.5.1.47
   O-Acetyl-L-serine + Hydrogen sulfide → H+, proton + Cysteine + Acetate  (chloroplast)
   Genes: 2*(CYSC1 or CS26 or OASA1 or OASB)

5. Ser O-acetyltransferase (SerAcT_m), EC 2.3.1.30
   Serine + Acetyl-Coenzyme A → CoA + O-Acetyl-L-serine  (mitochondrion)
   Genes: 6*(SERAT2;1 or SERAT2;2)

6. Cys synthase (CysS_m), EC 2.5.1.47
   Hydrogen sulfide + O-Acetyl-L-serine → Acetate + H+, proton + Cysteine  (mitochondrion)
   Genes: 2*(CYSC1 or CS26 or OASB or CYSD2)

Genes: 6*, SERAT2;1, ATSERAT3;1, SERAT2;2, SERAT3;2, SERAT1;1, 2*, OASA1, OASA2, CYSC1, CS26, OASB, CYSD2